Pantothenate and CoA biosynthesis in Mycobacterium intracellulare ATCC 13950
Subsystem of KBase model GCF_000277125.1, a genome-scale metabolic model of Mycobacterium intracellulare ATCC 13950. It holds 11 reactions and 11 genes.
The model file names no subsystems; reactions are grouped by the subsystem or pathway that their identifiers have in BiGG, VMH, KEGG or MetaCyc, so a group may be only a fragment of its pathway.

1. CoA:apo-[acyl-carrier-protein] pantetheinephosphotransferase, EC 2.7.8.-, 2.7.8.7
   CoA + apo-ACP <-> Adenosine 3-5-bisphosphate + ACP  (cytosol)
   Genes: acpS [OCU_RS33495]

2. ATP:pantothenate 4'-phosphotransferase, EC 2.7.1.33
   ATP + PAN <-> ADP + H+ + 4-phosphopantothenate  (cytosol)
   Genes: OCU_RS27305 or coaA [OCU_RS30500]

3. (R)-4'-Phosphopantothenate:L-cysteine ligase, EC 6.3.2.5
   CTP + L-Cysteine + 4-phosphopantothenate -> PPi + CMP + 2 H+ + (R)-4'-Phosphopantothenoyl-L-cysteine  (cytosol)
   Genes: coaBC [OCU_RS40610]

4. N-[(R)-4'-Phosphopantothenoyl]-L-cysteine carboxy-lyase, EC 4.1.1.36
   H+ + (R)-4'-Phosphopantothenoyl-L-cysteine -> CO2 + Phosphopantetheine  (cytosol)
   Genes: coaBC [OCU_RS40610]

5. ATP:pantetheine-4'-phosphate adenylyltransferase, EC 2.7.7.3
   ATP + Phosphopantetheine <-> PPi + Dephospho-CoA  (cytosol)
   Genes: coaD [OCU_RS42615]

6. ATP:dephospho-CoA 3'-phosphotransferase, EC 2.7.1.24
   ATP + Dephospho-CoA -> ADP + CoA + H+  (cytosol)
   Genes: coaE [OCU_RS39480]

7. (R)-4'-Phosphopantothenate:L-cysteine ligase, EC 6.3.2.5, 6.3.2.51
   ATP + L-Cysteine + 4-phosphopantothenate -> PPi + AMP + 2 H+ + (R)-4'-Phosphopantothenoyl-L-cysteine  (cytosol)
   Genes: coaBC [OCU_RS40610]

8. (R)-Pantoate:NADP+ 2-oxidoreductase, EC 1.1.1.169
   NADP + Pantoate <-> NADPH + H+ + 2-Dehydropantoate  (cytosol)
   Genes: ilvC [OCU_RS42820] or (OCU_RS40860 and OCU_RS46815)

9. 5,10-Methylenetetrahydrofolate:3-methyl-2-oxobutanoate hydroxymethyltransferase, EC 2.1.2.11
   H2O + 3-Methyl-2-oxobutanoate + 5-10-Methylenetetrahydrofolate <-> Tetrahydrofolate + 2-Dehydropantoate  (cytosol)
   Genes: panB [OCU_RS35850]

10. 2,3-Dihydroxy-3-methylbutanoate:NADP+ oxidoreductase (isomerizing), EC 1.1.1.86
   NADPH + H+ + ALCTT <-> NADP + 2,3-Dihydroxy-isovalerate  (cytosol)
   Genes: ilvC [OCU_RS42820]

11. 2,3-Dihydroxy-3-methylbutanoate hydro-lyase, EC 4.2.1.9
   2,3-Dihydroxy-isovalerate -> H2O + 3-Methyl-2-oxobutanoate  (cytosol)
   Genes: ilvD [OCU_RS48755]